# Microbial metabolism in diverse environments - Musa acuminata (dessert banana) (part 1 of 2)
KEGG pathway mus01120
Organism: Musa acuminata (dessert banana) (Eukaryotes > Plants > Monocots > Banana family)
Projected from a reference pathway through KEGG orthologs, so not all of it need apply to this organism.
Class: Pathway map

Reductive pentose phosphate cycle (Calvin cycle) (module M00165, complete in this genome)
Step 1: CO2 + D-Ribulose 1,5-bisphosphate <=> 3-Phospho-D-glycerate. D-Ribulose 1,5-bisphosphate + CO2 + H2O <=> 2 3-Phospho-D-glycerate (R00024, EC 4.1.1.39). Catalysed by ribulose-bisphosphate carboxylase large chain: 135607476; ribulose-bisphosphate carboxylase small chain: 103968721, RBCS (103976659), 103987401, 103991922.
Step 2: 3-Phospho-D-glycerate <=> 3-Phospho-D-glyceroyl phosphate. ATP + 3-Phospho-D-glycerate <=> ADP + 3-Phospho-D-glyceroyl phosphate (R01512, EC 2.7.2.3). Catalysed by phosphoglycerate kinase: 103971784, 103982121, 103983706, 103986552, 103995606, 103998066.
Step 3: 3-Phospho-D-glyceroyl phosphate <=> D-Glyceraldehyde 3-phosphate. D-Glyceraldehyde 3-phosphate + Orthophosphate + NAD+ <=> 3-Phospho-D-glyceroyl phosphate + NADH + H+ (R01061, EC 1.2.1.12). Catalysed by glyceraldehyde 3-phosphate dehydrogenase (phosphorylating): 103970728, 103971108, 103971849, 103974405, 103983714, 103986429, 103990730, 103995602, 103996744. Alternatively: D-Glyceraldehyde 3-phosphate + Orthophosphate + NADP+ <=> 3-Phospho-D-glyceroyl phosphate + NADPH + H+ (R01063, EC 1.2.1.13). Catalysed by glyceraldehyde-3-phosphate dehydrogenase (NADP+) (phosphorylating): 103970142, 103972115, 103987962, 104000636.
Step 4: D-Glyceraldehyde 3-phosphate <=> Glycerone phosphate (R01015, EC 5.3.1.1). Catalysed by triosephosphate isomerase (TIM): 103972304, 103978717, 103986138, 103996843, 103998826.
Step 5: D-Glyceraldehyde 3-phosphate + Glycerone phosphate <=> D-Fructose 1,6-bisphosphate. D-Fructose 1,6-bisphosphate <=> Glycerone phosphate + D-Glyceraldehyde 3-phosphate (R01068, EC 4.1.2.13). Catalysed by fructose-bisphosphate aldolase, class I: 103974221, 103977957, 103985718, 103986422, 103987382, 103988094, 103993470, 103993581, 103994126, 103994827.
Step 6: D-Fructose 1,6-bisphosphate <=> D-Fructose 6-phosphate. D-Fructose 1,6-bisphosphate + H2O <=> D-Fructose 6-phosphate + Orthophosphate (R00762, EC 3.1.3.11). Catalysed by fructose-1,6-bisphosphatase I: 103971774, 103983641, 103993558, 103999644.
Step 7: D-Fructose 6-phosphate + D-Glyceraldehyde 3-phosphate <=> D-Erythrose 4-phosphate + D-Xylulose 5-phosphate (R01067, EC 2.2.1.1). Catalysed by transketolase: 103977924, 103993252, 103998561.
Step 8: D-Erythrose 4-phosphate + Glycerone phosphate <=> Sedoheptulose 1,7-bisphosphate. Sedoheptulose 1,7-bisphosphate <=> Glycerone phosphate + D-Erythrose 4-phosphate (R01829, EC 4.1.2.13). Catalysed by fructose-bisphosphate aldolase, class I: 103974221, 103977957, 103985718, 103986422, 103987382, 103988094, 103993470, 103993581, 103994126, 103994827.
Step 9: From the product of step 7: D-Erythrose 4-phosphate + D-Fructose 6-phosphate <=> Sedoheptulose 7-phosphate + D-Glyceraldehyde 3-phosphate. Sedoheptulose 7-phosphate + D-Glyceraldehyde 3-phosphate <=> D-Erythrose 4-phosphate + D-Fructose 6-phosphate (R08575, EC 2.2.1.2). Catalysed by transaldolase: 103970339, 103976773, 103989923.
Step 10: From the product of step 8: Sedoheptulose 1,7-bisphosphate <=> Sedoheptulose 7-phosphate. Sedoheptulose 1,7-bisphosphate + H2O <=> Sedoheptulose 7-phosphate + Orthophosphate (R01845, EC 3.1.3.37). Catalysed by sedoheptulose-bisphosphatase: 103983330, 135598570.
Step 11: Sedoheptulose 7-phosphate + D-Glyceraldehyde 3-phosphate <=> D-Ribose 5-phosphate + D-Xylulose 5-phosphate (R01641, EC 2.2.1.1). Catalysed by transketolase: 103977924, 103993252, 103998561.
Step 12: D-Ribose 5-phosphate <=> D-Ribulose 5-phosphate (R01056, EC 5.3.1.6). Catalysed by ribose 5-phosphate isomerase A: 103979932, 103980148, 103980774, 103981170, 103981703, 103981704, 103993967, 103997312, 103997566.
Step 13: From the product of step 11: D-Xylulose 5-phosphate <=> D-Ribulose 5-phosphate. D-Ribulose 5-phosphate <=> D-Xylulose 5-phosphate (R01529, EC 5.1.3.1). Catalysed by ribulose-phosphate 3-epimerase: 103971533, 103976730, 103987492.
Step 14: D-Ribulose 5-phosphate <=> D-Ribulose 1,5-bisphosphate. ATP + D-Ribulose 5-phosphate <=> ADP + D-Ribulose 1,5-bisphosphate (R01523, EC 2.7.1.19). Catalysed by phosphoribulokinase: 103982575, 103983846, 103996111.

Pentose phosphate pathway (Pentose phosphate cycle) (module M00004, complete in this genome)
Step 1: beta-D-Glucose 6-phosphate <=> D-Glucono-1,5-lactone 6-phosphate. beta-D-Glucose 6-phosphate + NADP+ <=> D-Glucono-1,5-lactone 6-phosphate + NADPH + H+ (R02736, EC 1.1.1.363, 1.1.1.49). Catalysed by glucose-6-phosphate 1-dehydrogenase: 103970427, 103987991, 103989311, 103993794, 103996001, 103997189, 104000681. Alternatively: beta-D-Glucose 6-phosphate + NAD+ <=> D-Glucono-1,5-lactone 6-phosphate + NADH + H+ (R10907, EC 1.1.1.363). Catalysed by glucose-6-phosphate 1-dehydrogenase: 103970427, 103987991, 103989311, 103993794, 103996001, 103997189, 104000681.
Step 2: D-Glucono-1,5-lactone 6-phosphate <=> 6-Phospho-D-gluconate. D-Glucono-1,5-lactone 6-phosphate + H2O <=> 6-Phospho-D-gluconate (R02035, EC 3.1.1.31). Catalysed by 6-phosphogluconolactonase: 103971013, 103981431, 103992924, 103996610.
Step 3: 6-Phospho-D-gluconate <=> D-Ribulose 5-phosphate. 6-Phospho-D-gluconate + NADP+ <=> D-Ribulose 5-phosphate + CO2 + NADPH + H+ (R01528, EC 1.1.1.44). Catalysed by 6-phosphogluconate dehydrogenase: 103973250, 103975241, 103978425, 103983842. Alternatively: 6-Phospho-D-gluconate + NAD+ <=> D-Ribulose 5-phosphate + CO2 + NADH + H+ (R10221, EC 1.1.1.343). Catalysed by 6-phosphogluconate dehydrogenase: 103973250, 103975241, 103978425, 103983842.
Step 4: D-Ribulose 5-phosphate <=> D-Xylulose 5-phosphate. Reaction R01529 (103971533, 103976730, 103987492), as in step 13 of module M00165.
Step 5: From the product of step 3: D-Ribulose 5-phosphate <=> D-Ribose 5-phosphate. Reaction R01056 (103979932, 103980148, 103980774, 103981170, 103981703, 103981704, 103993967, 103997312, 103997566), as in step 12 of module M00165.
Step 6: D-Ribose 5-phosphate + D-Xylulose 5-phosphate <=> Sedoheptulose 7-phosphate + D-Glyceraldehyde 3-phosphate. Reaction R01641 (103977924, 103993252, 103998561), as in step 11 of module M00165.
Step 7: Sedoheptulose 7-phosphate + D-Glyceraldehyde 3-phosphate <=> D-Erythrose 4-phosphate + D-Fructose 6-phosphate. Reaction R08575 (103970339, 103976773, 103989923), as in step 9 of module M00165.
Step 8: D-Erythrose 4-phosphate + D-Xylulose 5-phosphate <=> D-Fructose 6-phosphate + D-Glyceraldehyde 3-phosphate. Reaction R01067 (103977924, 103993252, 103998561), as in step 7 of module M00165.
Step 9: D-Fructose 6-phosphate <=> alpha-D-Glucose 6-phosphate. alpha-D-Glucose 6-phosphate <=> D-Fructose 6-phosphate (R13199, EC 5.3.1.9). Catalysed by glucose-6-phosphate isomerase: 103969164, 103969976, 103990322, 103997978.
Step 10: alpha-D-Glucose 6-phosphate <=> beta-D-Glucose 6-phosphate (R02739, EC 5.1.3.15, 5.3.1.9). Catalysed by glucose-6-phosphate 1-epimerase: 103977261, 103980273, 103989629, 103992828, 103995722, 103995797, 103997879; glucose-6-phosphate isomerase: 103969164, 103969976, 103990322, 103997978.

C4-dicarboxylic acid cycle, NAD - malic enzyme type (module M00171, complete in this genome)
Step 1: Phosphoenolpyruvate <=> Oxaloacetate. Orthophosphate + Oxaloacetate <=> H2O + Phosphoenolpyruvate + CO2 (R00345, EC 4.1.1.31). Catalysed by phosphoenolpyruvate carboxylase: 103969201, 103980906, 103987812, 103989174, 103992398, 103997092.
Step 2: Oxaloacetate <=> L-Aspartate. L-Aspartate + 2-Oxoglutarate <=> Oxaloacetate + L-Glutamate (R00355, EC 2.6.1.1). Catalysed by aspartate aminotransferase, cytoplasmic: 103980913, 103992797; aspartate aminotransferase, mitochondrial: 103987825, 135614858.
Step 3: L-Aspartate <=> Oxaloacetate. Reaction R00355 (103980913, 103992797, 103987825, 135614858), as in step 2 of module M00171.
Step 4: Oxaloacetate <=> (S)-Malate. (S)-Malate + NAD+ <=> Oxaloacetate + NADH + H+ (R00342, EC 1.1.1.37). Catalysed by malate dehydrogenase: 103983038, 103983870, 103984851, 135610857, 135612129; malate dehydrogenase: 103969233, 103973720, 103980355, 103980951, 103983570, 103985435, 103986793, 103991412, 135583201, 135585030, 135609385, 135609718, 135610066, 135625323.
Step 5: (S)-Malate <=> Pyruvate. (S)-Malate + NAD+ <=> Pyruvate + CO2 + NADH + H+ (R00214, EC 1.1.1.39). Catalysed by malate dehydrogenase (decarboxylating): 103989605, 103990429.
Step 6: Pyruvate <=> L-Alanine. L-Alanine + 2-Oxoglutarate <=> Pyruvate + L-Glutamate (R00258, EC 2.6.1.2). Catalysed by alanine transaminase: 103968605, 103970769, 103976115; glutamate--glyoxylate aminotransferase: 103989410, 103994683.
Step 7: L-Alanine <=> Pyruvate. Reaction R00258 (103968605, 103970769, 103976115, 103989410, 103994683), as in step 6 of module M00171.
Step 8: Pyruvate <=> Phosphoenolpyruvate. ATP + Pyruvate + Orthophosphate <=> AMP + Phosphoenolpyruvate + Diphosphate (R00206, EC 2.7.9.1). Catalysed by pyruvate, orthophosphate dikinase: 103969489, 103978884, 103986249.

C4-dicarboxylic acid cycle, NADP - malic enzyme type (module M00172, complete in this genome)
Step 1: Phosphoenolpyruvate <=> Oxaloacetate. Reaction R00345 (103969201, 103980906, 103987812, 103989174, 103992398, 103997092), as in step 1 of module M00171.
Step 2: Oxaloacetate <=> (S)-Malate. (S)-Malate + NADP+ <=> Oxaloacetate + NADPH + H+ (R00343, EC 1.1.1.82). Catalysed by malate dehydrogenase (NADP+): 103973387.
Step 3: (S)-Malate <=> Pyruvate + CO2. (S)-Malate + NADP+ <=> Pyruvate + CO2 + NADPH + H+ (R00216, EC 1.1.1.40). Catalysed by malate dehydrogenase (oxaloacetate-decarboxylating)(NADP+): 103968857, 103974499, 103979714, 103991600.
Step 4: Pyruvate <=> Phosphoenolpyruvate. Reaction R00206 (103969489, 103978884, 103986249), as in step 8 of module M00171.

Assimilatory nitrate reduction, nitrate => ammonia (module M00531, complete in this genome)
Step 1: Nitrate <=> Nitrite. Nitrite + NAD+ + H2O <=> Nitrate + NADH + H+ (R00794, EC 1.7.1.1, 1.7.1.2). Catalysed by nitrate reductase (NAD(P)H): 103977556, 103995477, 103998006. Alternatively: Nitrite + NADP+ + H2O <=> Nitrate + NADPH + H+ (R00796, EC 1.7.1.2, 1.7.1.3). Catalysed by nitrate reductase (NAD(P)H): 103977556, 103995477, 103998006.
Step 2: Nitrite <=> Ammonia. Ammonia + 2 H2O + 6 Oxidized ferredoxin <=> Nitrite + 6 Reduced ferredoxin + 6 H+ (R00790, EC 1.7.7.1). Catalysed by ferredoxin-nitrite reductase: 103997993.

Further reactions
* Acetyl-CoA <=> Malonyl-CoA. ATP + Acetyl-CoA + HCO3- <=> ADP + Orthophosphate + Malonyl-CoA (R00742, EC 6.4.1.2). Catalysed by acetyl-CoA carboxylase, biotin carboxylase subunit: 103981025, 103996344, 135609769; acetyl-CoA carboxylase carboxyl transferase subunit alpha: 103981213; acetyl-CoA carboxylase biotin carboxyl carrier protein: 103979833, 103992921, 103994133; acetyl-CoA carboxylase / biotin carboxylase 1: 103968636, 135625051.
* 3-Hydroxypropionyl-CoA <=> Propenoyl-CoA. 3-Hydroxypropionyl-CoA <=> Propenoyl-CoA + H2O (R03045, EC 4.2.1.17). Catalysed by enoyl-CoA hydratase: 103970433, 103993324.
* Succinate <=> Fumarate. Quinone + Succinate <=> Hydroquinone + Fumarate (R02164, EC 1.3.5.1). Catalysed by succinate dehydrogenase (ubiquinone) flavoprotein subunit: 103989592, 103990978, 135615695, 135616489; succinate dehydrogenase (ubiquinone) iron-sulfur subunit: 103970730, 103971850, 103974101, 108951441, 135627896; succinate dehydrogenase (ubiquinone) cytochrome b560 subunit: 103971629, 103974248, 135626498; succinate dehydrogenase (ubiquinone) subunit 4: 103978640, 103998747, 135623531.
* Fumarate <=> (S)-Malate. (S)-Malate <=> Fumarate + H2O (R01082, EC 4.2.1.2). Catalysed by fumarate hydratase, class II: 103972052, 135626743.
* Succinate semialdehyde <=> 4-Hydroxybutanoic acid. 4-Hydroxybutanoic acid + NADP+ <=> Succinate semialdehyde + H+ + NADPH (R09281, EC 1.1.1.-). Catalysed by glyoxylate/succinic semialdehyde reductase: 103992702, 103995976.
* Crotonoyl-CoA <=> (S)-3-Hydroxybutanoyl-CoA. (S)-3-Hydroxybutanoyl-CoA <=> Crotonoyl-CoA + H2O (R03026, EC 4.2.1.17). Catalysed by enoyl-CoA hydratase: 103970433, 103993324.
* Acetoacetyl-CoA <=> Acetyl-CoA. 2 Acetyl-CoA <=> CoA + Acetoacetyl-CoA (R00238, EC 2.3.1.9). Catalysed by acetyl-CoA C-acetyltransferase: 103981201, 103984151, 103993680.
* 2-Oxoglutarate <=> Isocitrate. Isocitrate + NADP+ <=> 2-Oxoglutarate + CO2 + NADPH + H+ (R00267, EC 1.1.1.42). Catalysed by isocitrate dehydrogenase: 103972343, 103976616, 103980394, 103989910, 103991634, 135606323.
* Isocitrate <=> cis-Aconitate. Isocitrate <=> cis-Aconitate + H2O (R01900, EC 4.2.1.3). Catalysed by aconitate hydratase: 103970120, 103970121, 103971656, 103983687, 103999530, 135623853.
* cis-Aconitate <=> Citrate. Citrate <=> cis-Aconitate + H2O (R01325, EC 4.2.1.3). Catalysed by aconitate hydratase: 103970120, 103970121, 103971656, 103983687, 103999530, 135623853.
* Citrate <=> Acetyl-CoA. ATP + Citrate + CoA <=> ADP + Orthophosphate + Acetyl-CoA + Oxaloacetate (R00352, EC 2.3.3.8). Catalysed by ATP citrate (pro-S)-lyase: 103970434, 103972390, 103984457, 103993325, 103993707, 103996973, 135598523, 135598893, 135618783, 135619011, 135626958, 135627780.
* Oxaloacetate + Acetyl-CoA <=> Citrate. Citrate + CoA <=> Acetyl-CoA + H2O + Oxaloacetate (R00351, EC 2.3.3.1). Catalysed by citrate synthase: 103983279, 104000860, 135610718, 135624845.
* Isocitrate <=> Oxalosuccinate. Isocitrate + NADP+ <=> Oxalosuccinate + NADPH + H+ (R01899, EC 1.1.1.42). Catalysed by isocitrate dehydrogenase: 103972343, 103976616, 103980394, 103989910, 103991634, 135606323.
* Oxalosuccinate <=> 2-Oxoglutarate. Oxalosuccinate <=> 2-Oxoglutarate + CO2 (R00268, EC 1.1.1.42). Catalysed by isocitrate dehydrogenase: 103972343, 103976616, 103980394, 103989910, 103991634, 135606323.
* 2-Oxoglutarate <=> L-Glutamate. L-Glutamate + NADP+ + H2O <=> 2-Oxoglutarate + Ammonia + NADPH + H+ (R00248, EC 1.4.1.3, 1.4.1.4). Catalysed by glutamate dehydrogenase (NAD(P)+): 103975692, 103975873, 103983785; glutamate dehydrogenase (NADP+): 103972920, 103993783.
* Glycine <=> L-Serine. 5,10-Methylenetetrahydrofolate + Glycine + H2O <=> Tetrahydrofolate + L-Serine (R00945, EC 2.1.2.1). Catalysed by glycine hydroxymethyltransferase: 103968392, 103968848, 103979793, 103987126, 103988076, 103988851, 103993089, 103994193, 103996698, 103997160, 104000281.
* L-Serine <=> Hydroxypyruvate. L-Serine + Glyoxylate <=> Hydroxypyruvate + Glycine (R00588, EC 2.6.1.45). Catalysed by alanine-glyoxylate transaminase / serine-glyoxylate transaminase / serine-pyruvate transaminase: 103992375, 103996370.
* Hydroxypyruvate <=> D-Glycerate. D-Glycerate + NAD+ <=> Hydroxypyruvate + NADH + H+ (R01388, EC 1.1.1.29, 1.1.1.81). Catalysed by glycerate dehydrogenase: 103985791; glyoxylate/hydroxypyruvate reductase: 103984938, 103985076.
* 2-Phospho-D-glycerate <=> Phosphoenolpyruvate. 2-Phospho-D-glycerate <=> Phosphoenolpyruvate + H2O (R00658, EC 4.2.1.11). Catalysed by enolase 1/2/3: 103972142, 103978811, 103984001, 103985804, 103987865, 103997940.
* 5-Carboxy-2-pentenoyl-CoA <=> (3S)-3-Hydroxyadipyl-CoA. 5-Carboxy-2-pentenoyl-CoA + H2O <=> (3S)-3-Hydroxyadipyl-CoA (R06942, EC 4.2.1.17). Catalysed by enoyl-CoA hydratase: 103970433, 103993324.
* (3S)-3-Hydroxyadipyl-CoA <=> 3-Oxoadipyl-CoA. (3S)-3-Hydroxyadipyl-CoA + NAD+ <=> 3-Oxoadipyl-CoA + NADH + H+ (R06941, EC 1.1.1.157). Catalysed by 3-hydroxybutyryl-CoA dehydrogenase: 103998470, 135623275.
* Acetate <=> Acetyl-CoA. ATP + Acetate + CoA <=> AMP + Diphosphate + Acetyl-CoA (R00235, EC 6.2.1.1). Catalysed by acetyl-CoA synthetase: 103968492, 103987283, 103987588, 103987961, 104000631; acetate/butyrate---CoA ligase: 103977657, 103998089.
* Formate + Tetrahydrofolate <=> 10-Formyltetrahydrofolate. Tetrahydrofolate + Formate + ATP <=> ADP + Orthophosphate + 10-Formyltetrahydrofolate (R00943, EC 6.3.4.3). Catalysed by formate--tetrahydrofolate ligase: 103969555, 135625512.
* 5,10-Methylenetetrahydrofolate <=> 5-Methyltetrahydrofolate. 5-Methyltetrahydrofolate + NAD+ <=> 5,10-Methylenetetrahydrofolate + NADH + H+ (R07168, EC 1.5.1.54). Catalysed by methylenetetrahydrofolate reductase (NADH): 103971063, 103992491.
* (2R)-3-Sulfolactate <=> 3-Sulfopyruvate. (2R)-3-Sulfolactate + NAD+ <=> 3-Sulfopyruvate + NADH + H+ (R07136, EC 1.1.1.37). Catalysed by malate dehydrogenase: 103983038, 103983870, 103984851, 135610857, 135612129; malate dehydrogenase: 103969233, 103973720, 103980355, 103980951, 103983570, 103985435, 103986793, 103991412, 135583201, 135585030, 135609385, 135609718, 135610066, 135625323.
* L-Aspartate <=> 4-Phospho-L-aspartate. ATP + L-Aspartate <=> ADP + 4-Phospho-L-aspartate (R00480, EC 2.7.2.4). Catalysed by aspartate kinase: 103975133, 103993455, 103994410; bifunctional aspartokinase / homoserine dehydrogenase 1: 103982514, 103983587.
* 4-Phospho-L-aspartate <=> L-Aspartate 4-semialdehyde. L-Aspartate 4-semialdehyde + Orthophosphate + NADP+ <=> 4-Phospho-L-aspartate + NADPH + H+ (R02291, EC 1.2.1.11). Catalysed by aspartate-semialdehyde dehydrogenase: 103968558, 135625015.
* 3-Oxopropanoate <=> Acetyl-CoA. 3-Oxopropanoate + CoA + NAD+ <=> Acetyl-CoA + CO2 + NADH + H+ (R00705, EC 1.2.1.18, 1.2.1.27). Catalysed by malonate-semialdehyde dehydrogenase (acetylating) / methylmalonate-semialdehyde dehydrogenase: 103982998, 135610878.
* 3-Oxopropanoate <=> Acetyl-CoA. 3-Oxopropanoate + CoA + NADP+ <=> Acetyl-CoA + CO2 + NADPH + H+ (R00706, EC 1.2.1.18). Catalysed by malonate-semialdehyde dehydrogenase (acetylating) / methylmalonate-semialdehyde dehydrogenase: 103982998, 135610878.
* D-Fructose 6-phosphate <=> D-Fructose 1,6-bisphosphate. ATP + D-Fructose 6-phosphate <=> ADP + D-Fructose 1,6-bisphosphate (R00756, EC 2.7.1.11). Catalysed by 6-phosphofructokinase 1: 103974158, 103975363, 103980383, 103980923, 103985498, 103987723, 103991404, 103991413, 103991594, 103998455.
* Oxaloacetate <=> Phosphoenolpyruvate. ATP + Oxaloacetate <=> ADP + Phosphoenolpyruvate + CO2 (R00341, EC 4.1.1.49). Catalysed by phosphoenolpyruvate carboxykinase (ATP): 103983025, 103983140, 103994961, 135619240.
* Sulfate <=> Adenylyl sulfate. ATP + Sulfate <=> Diphosphate + Adenylyl sulfate (R00529, EC 2.7.7.4). Catalysed by 3'-phosphoadenosine 5'-phosphosulfate synthase: 103978190, 103981922, 103986179, 103996156.
* Adenylyl sulfate <=> 3'-Phosphoadenylyl sulfate. ATP + Adenylyl sulfate <=> ADP + 3'-Phosphoadenylyl sulfate (R00509, EC 2.7.1.25). Catalysed by adenylylsulfate kinase: 103980176, 103981151, 103994361, 104000352; 3'-phosphoadenosine 5'-phosphosulfate synthase: 103978190, 103981922, 103986179, 103996156.
* Sulfite <=> Hydrogen sulfide. Hydrogen sulfide + 6 Oxidized ferredoxin + 3 H2O <=> Sulfite + 6 Reduced ferredoxin + 6 H+ (R00859, EC 1.8.7.1). Catalysed by sulfite reductase (ferredoxin): 103989031, 103990268.
* Acetaldehyde <=> Acetate. Acetaldehyde + NAD+ + H2O <=> Acetate + NADH + H+ (R00710, EC 1.2.1.3). Catalysed by aldehyde dehydrogenase (NAD+): 103971266, 103977465, 103983997, 103988073, 103993232, 103995877, 104000278; aldehyde dehydrogenase family 7 member A1: 103995197, 135619775.
* Glycolate <=> Glyoxylate. Glycolate + NADP+ <=> Glyoxylate + NADPH + H+ (R00465, EC 1.1.1.79). Catalysed by glyoxylate/hydroxypyruvate reductase: 103984938, 103985076; glyoxylate/succinic semialdehyde reductase: 103992702, 103995976.
* Glycolate <=> Glyoxylate. Glycolate + Oxygen <=> Glyoxylate + Hydrogen peroxide (R00475, EC 1.1.3.15). Catalysed by (S)-2-hydroxy-acid oxidase: 103977161, 103988537, 103990342.
* Glycolate <=> Glyoxylate. Glycolate + NAD+ <=> Glyoxylate + NADH + H+ (R00717, EC 1.1.1.29). Catalysed by glycerate dehydrogenase: 103985791.
* 3-Hydroxypropanoate <=> 3-Oxopropanoate. 3-Hydroxypropanoate + NAD+ <=> 3-Oxopropanoate + NADH + H+ (R01608, EC 1.1.1.59). Catalysed by 3-hydroxyisobutyrate/3-hydroxypropionate dehydrogenase: 103999516.
* Succinate <=> Succinyl-CoA. ITP + Succinate + CoA <=> IDP + Orthophosphate + Succinyl-CoA (R00727, EC 6.2.1.4). Catalysed by succinyl-CoA synthetase alpha subunit: 103975717, 103994643, 135605778, 135619547; succinyl-CoA synthetase beta subunit: 103994981, 135619229.
* Fumarate + Acetoacetate <=> 4-Fumarylacetoacetate. Acetoacetate + Fumarate <=> 4-Fumarylacetoacetate + H2O (R01364, EC 3.7.1.2). Catalysed by fumarylacetoacetase: 103983268.
* (S)-Malate <=> Glyoxylate. (S)-Malate + CoA <=> Acetyl-CoA + H2O + Glyoxylate (R00472, EC 2.3.3.9). Catalysed by malate synthase: 103995996, 135620075.
* Pyruvate <=> Phosphoenolpyruvate. ATP + Pyruvate <=> ADP + Phosphoenolpyruvate (R00200, EC 2.7.1.40). Catalysed by pyruvate kinase: 103971224, 103971433, 103972732, 103973206, 103975283, 103976509, 103978680, 103982456, 103982488, 103983054, 103983115, 103986225, 103987726, 103991348, 103992752, 103992982, 103994480, 103994589, 103996868, 103997454, 103998788, 104000033, 104001044.
* Pyruvate <=> Acetyl-CoA. Pyruvate + CoA + NAD+ <=> Acetyl-CoA + CO2 + NADH + H+ (R00209, EC 1.2.1.104). Catalysed by pyruvate dehydrogenase E1 component subunit alpha: 103969563, 103972144, 103985810, 103990542, 103994554, 135598630, 135625520; pyruvate dehydrogenase E1 component subunit beta: 103983525, 103986026; dihydrolipoyl dehydrogenase: 103969606, 103971435, 103978010, 103995590, 135598635, 135607318, 135626359; pyruvate dehydrogenase E2 component (dihydrolipoyllysine-residue acetyltransferase): 103974108, 103977571, 103978617, 103997442, 104000425, 135607065, 135624547.
* (S)-3-Hydroxybutanoyl-CoA <=> Acetoacetyl-CoA. (S)-3-Hydroxybutanoyl-CoA + NADP+ <=> Acetoacetyl-CoA + NADPH + H+ (R01976, EC 1.1.1.157). Catalysed by 3-hydroxybutyryl-CoA dehydrogenase: 103998470, 135623275.
* L-Glutamate <=> L-Glutamine. 2 L-Glutamate + 2 Oxidized ferredoxin <=> L-Glutamine + 2-Oxoglutarate + 2 Reduced ferredoxin + 2 H+ (R00021, EC 1.4.7.1). Catalysed by glutamate synthase (ferredoxin): 103976157.
* L-Glutamate <=> L-Glutamine. 2 L-Glutamate + NAD+ <=> L-Glutamine + 2-Oxoglutarate + NADH + H+ (R00093, EC 1.4.1.14). Catalysed by glutamate synthase (NADH): 103980032, 103992734, 103996064.
* L-Glutamate <=> 2-Oxoglutarate. L-Glutamate + NAD+ + H2O <=> 2-Oxoglutarate + Ammonia + NADH + H+ (R00243, EC 1.4.1.3). Catalysed by glutamate dehydrogenase (NAD(P)+): 103975692, 103975873, 103983785.
